Pathway: Histidine metabolism - Roseburia sp. 831b
KEGG pathway rose00340
Organism: Roseburia sp. 831b (Prokaryotes > Bacteria > Clostridia > Roseburia)
Projected from a reference pathway through KEGG orthologs, so not all of it need apply to this organism.
Only part of this genome's gene assignments is listed here.
Class: Metabolism > Amino acid metabolism

Reactions
3-(Imidazol-4-yl)-2-oxopropyl phosphate <=> L-Histidinol phosphate. L-Histidinol phosphate + 2-Oxoglutarate <=> 3-(Imidazol-4-yl)-2-oxopropyl phosphate + L-Glutamate (R03243, EC 2.6.1.9). Catalysed by histidinol-phosphate aminotransferase: hisC (BIV16_08770).
